Biosynthesis of amino acids - Jatrophihabitans cynanchi
KEGG pathway jcy01230
Organism: Jatrophihabitans cynanchi (Prokaryotes > Bacteria > Actinomycetota > Jatrophihabitans)
Projected from a reference pathway through KEGG orthologs, so not all of it need apply to this organism.
Only part of this genome's gene assignments is listed here.
Class: Pathway map

This map presents a modular architecture of the biosynthesis pathways of twenty amino acids, which may be viewed as consisting of the core part and its extensions. The core part is the KEGG module for conversion of three-carbon compounds from glyceraldehyde-3P to pyruvate, together with the pathways around serine and glycine. This KEGG module is the most conserved one in the KEGG MODULE database and is found in almost all the completely sequenced genomes. The extensions are the pathways containing the reaction modules RM001, RM033, RM032, and RM002 for biosynthesis of branched-chain amino acids (left) and basic amino acids (bottom), and the pathways for biosynthesis of histidine and aromatic amino acids (top right). It is interesting to note that the so-called essential amino acids that cannot be synthesized in human and other organisms generally appear in these extensions. Furthermore, the bottom extension of basic amino acids appears to be most divergent containing multiple pathways for lysine biosynthesis and multiple gene sets for arginine biosynthesis.

## Valine/isoleucine biosynthesis, pyruvate => valine / 2-oxobutanoate => isoleucine (module M00019, complete in this genome)
1. Pyruvate => (S)-2-Acetolactate. (S)-2-Acetolactate + CO2 <=> 2 Pyruvate (R00226, EC 2.2.1.6). Catalysed by acetolactate synthase I/II/III large subunit: M6B22_03790, M6B22_09730; acetolactate synthase I/III small subunit: ilvN (M6B22_03785), M6B22_06890.
2. (S)-2-Acetolactate <=> 3-Hydroxy-3-methyl-2-oxobutanoic acid (R05071, EC 1.1.1.86). Catalysed by ketol-acid reductoisomerase: ilvC (M6B22_03780).
3. 3-Hydroxy-3-methyl-2-oxobutanoic acid => (R)-2,3-Dihydroxy-3-methylbutanoate. (R)-2,3-Dihydroxy-3-methylbutanoate + NADP+ <=> 3-Hydroxy-3-methyl-2-oxobutanoic acid + NADPH + H+ (R04440, EC 1.1.1.86). Catalysed by ketol-acid reductoisomerase: ilvC.
- Alternative to steps 2-3: (S)-2-Acetolactate => (R)-2,3-Dihydroxy-3-methylbutanoate. (R)-2,3-Dihydroxy-3-methylbutanoate + NADP+ <=> (S)-2-Acetolactate + NADPH + H+ (R04439, EC 1.1.1.86). Catalysed by ketol-acid reductoisomerase: ilvC.
4. (R)-2,3-Dihydroxy-3-methylbutanoate => 3-Methyl-2-oxobutanoic acid. (R)-2,3-Dihydroxy-3-methylbutanoate <=> 3-Methyl-2-oxobutanoic acid + H2O (R04441, EC 4.2.1.9). Catalysed by dihydroxy-acid dehydratase: ilvD (M6B22_03805).
5. 3-Methyl-2-oxobutanoic acid <=> L-Valine. L-Valine + 2-Oxoglutarate <=> 3-Methyl-2-oxobutanoic acid + L-Glutamate (R01214, EC 2.6.1.42). Catalysed by branched-chain amino acid aminotransferase: M6B22_11720.
6. New starting compound: 2-Oxobutanoate => (S)-2-Aceto-2-hydroxybutanoate. Pyruvate + 2-Oxobutanoate <=> (S)-2-Aceto-2-hydroxybutanoate + CO2 (R08648, EC 2.2.1.6). Catalysed by acetolactate synthase I/II/III large subunit: M6B22_03790, M6B22_09730; acetolactate synthase I/III small subunit: ilvN, M6B22_06890.
7. (S)-2-Aceto-2-hydroxybutanoate <=> (R)-3-Hydroxy-3-methyl-2-oxopentanoate (R05069, EC 1.1.1.86). Catalysed by ketol-acid reductoisomerase: ilvC.
8. (R)-3-Hydroxy-3-methyl-2-oxopentanoate => (R)-2,3-Dihydroxy-3-methylpentanoate. (R)-2,3-Dihydroxy-3-methylpentanoate + NADP+ <=> (R)-3-Hydroxy-3-methyl-2-oxopentanoate + NADPH + H+ (R05068, EC 1.1.1.86). Catalysed by ketol-acid reductoisomerase: ilvC.
9. (R)-2,3-Dihydroxy-3-methylpentanoate => (S)-3-Methyl-2-oxopentanoic acid. (R)-2,3-Dihydroxy-3-methylpentanoate <=> (S)-3-Methyl-2-oxopentanoic acid + H2O (R05070, EC 4.2.1.9). Catalysed by dihydroxy-acid dehydratase: ilvD.
10. (S)-3-Methyl-2-oxopentanoic acid <=> L-Isoleucine. L-Isoleucine + 2-Oxoglutarate <=> (S)-3-Methyl-2-oxopentanoic acid + L-Glutamate (R02199, EC 2.6.1.42). Catalysed by branched-chain amino acid aminotransferase: M6B22_11720.

## Lysine biosynthesis, succinyl-DAP pathway, aspartate => lysine (module M00016, complete in this genome)
1. L-Aspartate => 4-Phospho-L-aspartate. ATP + L-Aspartate <=> ADP + 4-Phospho-L-aspartate (R00480, EC 2.7.2.4). Catalysed by aspartate kinase: M6B22_10895.
2. 4-Phospho-L-aspartate => L-Aspartate 4-semialdehyde. L-Aspartate 4-semialdehyde + Orthophosphate + NADP+ <=> 4-Phospho-L-aspartate + NADPH + H+ (R02291, EC 1.2.1.11). Catalysed by aspartate-semialdehyde dehydrogenase: M6B22_10890.
3. L-Aspartate 4-semialdehyde => (2S,4S)-4-Hydroxy-2,3,4,5-tetrahydrodipicolinate. L-Aspartate 4-semialdehyde + Pyruvate <=> (2S,4S)-4-Hydroxy-2,3,4,5-tetrahydrodipicolinate + H2O (R10147, EC 4.3.3.7). Catalysed by 4-hydroxy-tetrahydrodipicolinate synthase: M6B22_05875.
4. (2S,4S)-4-Hydroxy-2,3,4,5-tetrahydrodipicolinate => 2,3,4,5-Tetrahydrodipicolinate. 2,3,4,5-Tetrahydrodipicolinate + NAD+ + H2O <=> (2S,4S)-4-Hydroxy-2,3,4,5-tetrahydrodipicolinate + NADH + H+ (R04198, EC 1.17.1.8). Catalysed by 4-hydroxy-tetrahydrodipicolinate reductase: dapB (M6B22_01680). Alternatively: 2,3,4,5-Tetrahydrodipicolinate + NADP+ + H2O <=> (2S,4S)-4-Hydroxy-2,3,4,5-tetrahydrodipicolinate + NADPH + H+ (R04199, EC 1.17.1.8). Catalysed by 4-hydroxy-tetrahydrodipicolinate reductase: dapB.
5. 2,3,4,5-Tetrahydrodipicolinate => N-Succinyl-2-L-amino-6-oxoheptanedioate. Succinyl-CoA + 2,3,4,5-Tetrahydrodipicolinate + H2O <=> CoA + N-Succinyl-2-L-amino-6-oxoheptanedioate (R04365, EC 2.3.1.117). Catalysed by 2,3,4,5-tetrahydropyridine-2,6-dicarboxylate N-succinyltransferase: dapD (M6B22_16245).
6. N-Succinyl-2-L-amino-6-oxoheptanedioate => N-Succinyl-LL-2,6-diaminoheptanedioate. N-Succinyl-LL-2,6-diaminoheptanedioate + 2-Oxoglutarate <=> N-Succinyl-2-L-amino-6-oxoheptanedioate + L-Glutamate (R04475, EC 2.6.1.17). Catalysed by acetylornithine/N-succinyldiaminopimelate aminotransferase: M6B22_20970; N-succinyldiaminopimelate aminotransferase: M6B22_16180.
7. N-Succinyl-LL-2,6-diaminoheptanedioate => LL-2,6-Diaminoheptanedioate. N-Succinyl-LL-2,6-diaminoheptanedioate + H2O <=> Succinate + LL-2,6-Diaminoheptanedioate (R02734, EC 3.5.1.18). Catalysed by succinyl-diaminopimelate desuccinylase: dapE (M6B22_16250).
8. LL-2,6-Diaminoheptanedioate <=> meso-2,6-Diaminoheptanedioate (R02735, EC 5.1.1.7). Catalysed by diaminopimelate epimerase: dapF (M6B22_01455).
9. meso-2,6-Diaminoheptanedioate => L-Lysine. meso-2,6-Diaminoheptanedioate <=> L-Lysine + CO2 (R00451, EC 4.1.1.20). Catalysed by diaminopimelate decarboxylase: lysA (M6B22_11345), lysA (M6B22_19485), lysA (M6B22_19575).

## Histidine biosynthesis, PRPP => histidine (module M00026, complete in this genome)
1. 5-Phospho-alpha-D-ribose 1-diphosphate => 1-(5-Phospho-D-ribosyl)-ATP. 1-(5-Phospho-D-ribosyl)-ATP + Diphosphate <=> ATP + 5-Phospho-alpha-D-ribose 1-diphosphate (R01071, EC 2.4.2.17). Catalysed by ATP phosphoribosyltransferase: hisG (M6B22_20865).
2. 1-(5-Phospho-D-ribosyl)-ATP => Phosphoribosyl-AMP. 1-(5-Phospho-D-ribosyl)-ATP + H2O <=> Phosphoribosyl-AMP + Diphosphate (R04035, EC 3.6.1.31). Catalysed by phosphoribosyl-ATP pyrophosphohydrolase: M6B22_20860.
3. Phosphoribosyl-AMP => 5-(5-Phospho-D-ribosylaminoformimino)-1-(5-phosphoribosyl)-imidazole-4-carboxamide. Phosphoribosyl-AMP + H2O <=> 5-(5-Phospho-D-ribosylaminoformimino)-1-(5-phosphoribosyl)-imidazole-4-carboxamide (R04037, EC 3.5.4.19). Catalysed by phosphoribosyl-AMP cyclohydrolase: hisI (M6B22_20270).
4. 5-(5-Phospho-D-ribosylaminoformimino)-1-(5-phosphoribosyl)-imidazole-4-carboxamide <=> N-(5'-Phospho-D-1'-ribulosylformimino)-5-amino-1-(5''-phospho-D-ribosyl)-4-imidazolecarboxamide (R04640, EC 5.3.1.16). Catalysed by phosphoribosyl isomerase A: priA (M6B22_20245).
5. N-(5'-Phospho-D-1'-ribulosylformimino)-5-amino-1-(5''-phospho-D-ribosyl)-4-imidazolecarboxamide => D-erythro-1-(Imidazol-4-yl)glycerol 3-phosphate. N-(5'-Phospho-D-1'-ribulosylformimino)-5-amino-1-(5''-phospho-D-ribosyl)-4-imidazolecarboxamide + L-Glutamine <=> D-erythro-1-(Imidazol-4-yl)glycerol 3-phosphate + 1-(5'-Phosphoribosyl)-5-amino-4-imidazolecarboxamide + L-Glutamate (R04558, EC 4.3.2.10). Catalysed by imidazole glycerol-phosphate synthase subunit HisF: hisF (M6B22_20250); imidazole glycerol-phosphate synthase subunit HisH: hisH (M6B22_20240).
6. D-erythro-1-(Imidazol-4-yl)glycerol 3-phosphate => 3-(Imidazol-4-yl)-2-oxopropyl phosphate. D-erythro-1-(Imidazol-4-yl)glycerol 3-phosphate <=> 3-(Imidazol-4-yl)-2-oxopropyl phosphate + H2O (R03457, EC 4.2.1.19). Catalysed by imidazoleglycerol-phosphate dehydratase: hisB (M6B22_20235).
7. 3-(Imidazol-4-yl)-2-oxopropyl phosphate => L-Histidinol phosphate. L-Histidinol phosphate + 2-Oxoglutarate <=> 3-(Imidazol-4-yl)-2-oxopropyl phosphate + L-Glutamate (R03243, EC 2.6.1.9). Catalysed by histidinol-phosphate aminotransferase: hisC (M6B22_12215), M6B22_20230.
8. L-Histidinol phosphate => L-Histidinol. L-Histidinol phosphate + H2O <=> L-Histidinol + Orthophosphate (R03013, EC 3.1.3.15). Catalysed by histidinol-phosphatase: hisN (M6B22_19135).
9. L-Histidinol => L-Histidinal. L-Histidinol + NAD+ <=> L-Histidinal + NADH + H+ (R03012, EC 1.1.1.23). Catalysed by histidinol dehydrogenase: hisD (M6B22_20225).
10. L-Histidinal => L-Histidine. L-Histidinal + H2O + NAD+ <=> L-Histidine + NADH + H+ (R01163, EC 1.1.1.23). Catalysed by histidinol dehydrogenase: hisD.

## Threonine biosynthesis, aspartate => homoserine => threonine (module M00018, complete in this genome)
1. L-Aspartate => 4-Phospho-L-aspartate. Reaction R00480 (M6B22_10895), as in step 1 of module M00016.
2. 4-Phospho-L-aspartate => L-Aspartate 4-semialdehyde. Reaction R02291 (M6B22_10890), as in step 2 of module M00016.
3. L-Aspartate 4-semialdehyde => L-Homoserine. L-Homoserine + NAD+ <=> L-Aspartate 4-semialdehyde + NADH + H+ (R01773, EC 1.1.1.3). Catalysed by homoserine dehydrogenase: M6B22_19580. Alternatively: L-Homoserine + NADP+ <=> L-Aspartate 4-semialdehyde + NADPH + H+ (R01775, EC 1.1.1.3). Catalysed by homoserine dehydrogenase: M6B22_19580.
4. L-Homoserine => O-Phospho-L-homoserine. ATP + L-Homoserine <=> ADP + O-Phospho-L-homoserine (R01771, EC 2.7.1.39). Catalysed by homoserine kinase: thrB (M6B22_19590).
5. O-Phospho-L-homoserine => L-Threonine. O-Phospho-L-homoserine + H2O <=> L-Threonine + Orthophosphate (R01466, EC 4.2.3.1). Catalysed by threonine synthase: M6B22_05910, thrC (M6B22_14180), thrC (M6B22_19585).

## Ornithine biosynthesis, glutamate => ornithine (module M00028, complete in this genome)
1. L-Glutamate => N-Acetyl-L-glutamate. Acetyl-CoA + L-Glutamate <=> CoA + N-Acetyl-L-glutamate (R00259, EC 2.3.1.1). Catalysed by amino-acid N-acetyltransferase: M6B22_01580; glutamate N-acetyltransferase / amino-acid N-acetyltransferase: argJ (M6B22_20960); N-acetylglutamate synthase: M6B22_16225.
2. N-Acetyl-L-glutamate => N-Acetyl-L-glutamate 5-phosphate. ATP + N-Acetyl-L-glutamate <=> ADP + N-Acetyl-L-glutamate 5-phosphate (R02649, EC 2.7.2.8). Catalysed by acetylglutamate kinase: argB (M6B22_20965).
3. N-Acetyl-L-glutamate 5-phosphate => N-Acetyl-L-glutamate 5-semialdehyde. N-Acetyl-L-glutamate 5-semialdehyde + Orthophosphate + NADP+ <=> N-Acetyl-L-glutamate 5-phosphate + NADPH + H+ (R03443, EC 1.2.1.38). Catalysed by N-acetyl-gamma-glutamyl-phosphate reductase: argC (M6B22_20955).
4. N-Acetyl-L-glutamate 5-semialdehyde => N-Acetylornithine. N-Acetylornithine + 2-Oxoglutarate <=> N-Acetyl-L-glutamate 5-semialdehyde + L-Glutamate (R02283, EC 2.6.1.11). Catalysed by acetylornithine/N-succinyldiaminopimelate aminotransferase: M6B22_20970.
5. N-Acetylornithine => L-Ornithine. N-Acetylornithine + L-Glutamate <=> L-Ornithine + N-Acetyl-L-glutamate (R02282, EC 2.3.1.35). Catalysed by glutamate N-acetyltransferase / amino-acid N-acetyltransferase: argJ.

## Pentose phosphate pathway, non-oxidative phase, fructose-6P => ribose-5P (module M00007, complete in this genome)
1. D-Fructose 6-phosphate + D-Glyceraldehyde 3-phosphate <=> D-Erythrose 4-phosphate + D-Xylulose 5-phosphate (R01067, EC 2.2.1.1). Catalysed by transketolase: tkt (M6B22_00275).
2. D-Erythrose 4-phosphate + D-Fructose 6-phosphate <=> Sedoheptulose 7-phosphate + D-Glyceraldehyde 3-phosphate. Sedoheptulose 7-phosphate + D-Glyceraldehyde 3-phosphate <=> D-Erythrose 4-phosphate + D-Fructose 6-phosphate (R08575, EC 2.2.1.2). Catalysed by transaldolase: tal (M6B22_00280), M6B22_15965.
3. Sedoheptulose 7-phosphate + D-Glyceraldehyde 3-phosphate <=> D-Ribose 5-phosphate + D-Xylulose 5-phosphate (R01641, EC 2.2.1.1). Catalysed by transketolase: tkt.
4. D-Xylulose 5-phosphate <=> D-Ribulose 5-phosphate. D-Ribulose 5-phosphate <=> D-Xylulose 5-phosphate (R01529, EC 5.1.3.1). Catalysed by ribulose-phosphate 3-epimerase: rpe (M6B22_20830).
5. D-Ribulose 5-phosphate <=> D-Ribose 5-phosphate. D-Ribose 5-phosphate <=> D-Ribulose 5-phosphate (R01056, EC 5.3.1.6). Catalysed by ribose 5-phosphate isomerase B: M6B22_05000.

## Serine biosynthesis, glycerate-3P => serine (module M00020, complete in this genome)
1. 3-Phospho-D-glycerate <=> 3-Phosphonooxypyruvate. 3-Phospho-D-glycerate + NAD+ <=> 3-Phosphonooxypyruvate + NADH + H+ (R01513, EC 1.1.1.95). Catalysed by D-3-phosphoglycerate dehydrogenase / 2-oxoglutarate reductase: serA (M6B22_11675).
2. 3-Phosphonooxypyruvate <=> O-Phospho-L-serine. O-Phospho-L-serine + 2-Oxoglutarate <=> 3-Phosphonooxypyruvate + L-Glutamate (R04173, EC 2.6.1.52). Catalysed by phosphoserine aminotransferase: serC (M6B22_14425).
3. O-Phospho-L-serine => L-Serine. O-Phospho-L-serine + H2O <=> L-Serine + Orthophosphate (R00582, EC 3.1.3.3). Catalysed by phosphoserine phosphatase: serB (M6B22_05345).

## Citrate cycle, first carbon oxidation, oxaloacetate => 2-oxoglutarate (module M00010, complete in this genome)
1. Oxaloacetate + Acetyl-CoA => Citrate. Citrate + CoA <=> Acetyl-CoA + H2O + Oxaloacetate (R00351, EC 2.3.3.1). Catalysed by citrate synthase: M6B22_00010, M6B22_14455.
2. Citrate => Isocitrate. Citrate <=> cis-Aconitate + H2O (R01325, EC 4.2.1.3). Catalysed by aconitate hydratase A / 2-methylisocitrate dehydratase: M6B22_00125, M6B22_14980. Then: Isocitrate <=> cis-Aconitate + H2O (R01900, EC 4.2.1.3). Catalysed by aconitate hydratase A / 2-methylisocitrate dehydratase: M6B22_00125, M6B22_14980. Alternatively: Citrate <=> Isocitrate (R01324, EC 4.2.1.3). Catalysed by aconitate hydratase A / 2-methylisocitrate dehydratase: M6B22_00125, M6B22_14980.
3. Isocitrate => 2-Oxoglutarate. Isocitrate + NADP+ <=> Oxalosuccinate + NADPH + H+ (R01899, EC 1.1.1.42). Catalysed by isocitrate dehydrogenase: M6B22_08295. Then: Oxalosuccinate <=> 2-Oxoglutarate + CO2 (R00268, EC 1.1.1.42). Catalysed by isocitrate dehydrogenase: M6B22_08295. Alternatively: Isocitrate + NADP+ <=> 2-Oxoglutarate + CO2 + NADPH + H+ (R00267, EC 1.1.1.42). Catalysed by isocitrate dehydrogenase: M6B22_08295.

## Proline biosynthesis, glutamate => proline (module M00015, complete in this genome)
1. L-Glutamate => L-Glutamyl 5-phosphate. ATP + L-Glutamate <=> ADP + L-Glutamyl 5-phosphate (R00239, EC 2.7.2.11). Catalysed by glutamate 5-kinase: proB (M6B22_04795).
2. L-Glutamyl 5-phosphate => L-Glutamate 5-semialdehyde. L-Glutamate 5-semialdehyde + Orthophosphate + NADP+ <=> L-Glutamyl 5-phosphate + NADPH + H+ (R03313, EC 1.2.1.41). Catalysed by glutamate-5-semialdehyde dehydrogenase: M6B22_04790.
3. L-Glutamate 5-semialdehyde => (S)-1-Pyrroline-5-carboxylate. L-Glutamate 5-semialdehyde <=> (S)-1-Pyrroline-5-carboxylate + H2O (R03314). Non-enzymatic.
4. (S)-1-Pyrroline-5-carboxylate => L-Proline. L-Proline + NADP+ <=> (S)-1-Pyrroline-5-carboxylate + NADPH + H+ (R01251, EC 1.5.1.2). Catalysed by pyrroline-5-carboxylate reductase: proC (M6B22_13525).

## Arginine biosynthesis, ornithine => arginine (module M00844, complete in this genome)
1. Carbamoyl phosphate + L-Ornithine => L-Citrulline. Carbamoyl phosphate + L-Ornithine <=> Orthophosphate + L-Citrulline (R01398, EC 2.1.3.3). Catalysed by ornithine carbamoyltransferase: argF (M6B22_20975).
2. L-Citrulline + L-Aspartate => N-(L-Arginino)succinate. ATP + L-Citrulline + L-Aspartate <=> AMP + Diphosphate + N-(L-Arginino)succinate (R01954, EC 6.3.4.5). Catalysed by argininosuccinate synthase: argG (M6B22_20985).
3. N-(L-Arginino)succinate => L-Arginine + Fumarate. N-(L-Arginino)succinate <=> Fumarate + L-Arginine (R01086, EC 4.3.2.1). Catalysed by argininosuccinate lyase: argH (M6B22_20990).

## Cysteine biosynthesis, serine => cysteine (module M00021, complete in this genome)
1. L-Serine => O-Acetyl-L-serine. L-Serine + Acetyl-CoA <=> O-Acetyl-L-serine + CoA (R00586, EC 2.3.1.30). Catalysed by serine O-acetyltransferase: M6B22_10805, M6B22_10885.
2. O-Acetyl-L-serine + Hydrogen sulfide => L-Cysteine. O-Acetyl-L-serine + Hydrogen sulfide <=> L-Cysteine + Acetate (R00897, EC 2.5.1.47). Catalysed by cysteine synthase: M6B22_03940, M6B22_14965.

## Methionine biosynthesis, aspartate => homoserine => methionine (module M00017, partly present)
1. L-Aspartate => 4-Phospho-L-aspartate. Reaction R00480 (M6B22_10895), as in step 1 of module M00016.
2. 4-Phospho-L-aspartate => L-Aspartate 4-semialdehyde. Reaction R02291 (M6B22_10890), as in step 2 of module M00016.
3. L-Aspartate 4-semialdehyde => L-Homoserine. Reaction R01773 (M6B22_19580), as in step 3 of module M00018. Alternatively: Reaction R01775 (M6B22_19580), as in step 3 of module M00018.
4. L-Homoserine => O-Succinyl-L-homoserine. Reaction R01777.
5. O-Succinyl-L-homoserine => L-Cystathionine. O-Succinyl-L-homoserine + L-Cysteine <=> L-Cystathionine + Succinate (R03260, EC 2.5.1.48). Catalysed by cystathionine gamma-synthase: M6B22_14040, M6B22_15590.
6. From the product of step 3: L-Homoserine => O-Phospho-L-homoserine. Reaction R01771 (thrB), as in step 4 of module M00018.
7. O-Phospho-L-homoserine => L-Cystathionine. Reaction R13363.
8. L-Cystathionine => L-Homocysteine. Reaction R01286.
9. L-Homocysteine => L-Methionine. 5-Methyltetrahydrofolate + L-Homocysteine <=> Tetrahydrofolate + L-Methionine (R00946, EC 2.1.1.13). Catalysed by 5-methyltetrahydrofolate--homocysteine methyltransferase: metH (M6B22_21770).

## Shikimate pathway, phosphoenolpyruvate + erythrose-4P => chorismate (module M00022, partly present)
1. Phosphoenolpyruvate + D-Erythrose 4-phosphate => 2-Dehydro-3-deoxy-D-arabino-heptonate 7-phosphate. Phosphoenolpyruvate + D-Erythrose 4-phosphate + H2O <=> 2-Dehydro-3-deoxy-D-arabino-heptonate 7-phosphate + Orthophosphate (R01826, EC 2.5.1.54). Catalysed by 3-deoxy-7-phosphoheptulonate synthase: M6B22_04105; 3-deoxy-7-phosphoheptulonate synthase: aroF (M6B22_04080).
2. 2-Dehydro-3-deoxy-D-arabino-heptonate 7-phosphate => 3-Dehydroquinate. 2-Dehydro-3-deoxy-D-arabino-heptonate 7-phosphate <=> 3-Dehydroquinate + Orthophosphate (R03083, EC 4.2.3.4). Catalysed by 3-dehydroquinate synthase: aroB (M6B22_20635).
3. 3-Dehydroquinate => 3-Dehydroshikimate. 3-Dehydroquinate <=> 3-Dehydroshikimate + H2O (R03084, EC 4.2.1.10). Catalysed by 3-dehydroquinate dehydratase II: aroQ (M6B22_20640).
4. 3-Dehydroshikimate => Shikimate. Reaction R02413.
5. Shikimate => Shikimate 3-phosphate. ATP + Shikimate <=> ADP + Shikimate 3-phosphate (R02412, EC 2.7.1.71). Catalysed by shikimate kinase: M6B22_20630.
6. Shikimate 3-phosphate => 5-O-(1-Carboxyvinyl)-3-phosphoshikimate. Phosphoenolpyruvate + Shikimate 3-phosphate <=> Orthophosphate + 5-O-(1-Carboxyvinyl)-3-phosphoshikimate (R03460, EC 2.5.1.19). Catalysed by 3-phosphoshikimate 1-carboxyvinyltransferase: aroA (M6B22_19155).
7. 5-O-(1-Carboxyvinyl)-3-phosphoshikimate => Chorismate. 5-O-(1-Carboxyvinyl)-3-phosphoshikimate <=> Chorismate + Orthophosphate (R01714, EC 4.2.3.5). Catalysed by chorismate synthase: aroC (M6B22_20625).

## Tryptophan biosynthesis, chorismate => tryptophan (module M00023, partly present)
1. Chorismate => Anthranilate. Chorismate + Ammonia <=> Anthranilate + Pyruvate + H2O (R00985, EC 4.1.3.27). Catalysed by anthranilate synthase component I: M6B22_20275. Alternatively: Chorismate + L-Glutamine <=> Anthranilate + Pyruvate + L-Glutamate (R00986, EC 4.1.3.27). Catalysed by anthranilate synthase component I: M6B22_20275.
2. Anthranilate => N-(5-Phospho-D-ribosyl)anthranilate. N-(5-Phospho-D-ribosyl)anthranilate + Diphosphate <=> Anthranilate + 5-Phospho-alpha-D-ribose 1-diphosphate (R01073, EC 2.4.2.18). Catalysed by anthranilate phosphoribosyltransferase: trpD (M6B22_04465).
3. N-(5-Phospho-D-ribosyl)anthranilate <=> 1-(2-Carboxyphenylamino)-1-deoxy-D-ribulose 5-phosphate (R03509, EC 5.3.1.24). Catalysed by phosphoribosyl isomerase A: priA.
4. 1-(2-Carboxyphenylamino)-1-deoxy-D-ribulose 5-phosphate => Indoleglycerol phosphate. 1-(2-Carboxyphenylamino)-1-deoxy-D-ribulose 5-phosphate <=> Indoleglycerol phosphate + CO2 + H2O (R03508, EC 4.1.1.48). Catalysed by indole-3-glycerol phosphate synthase: trpC (M6B22_20285).
5. Indoleglycerol phosphate => L-Tryptophan. L-Serine + Indoleglycerol phosphate <=> L-Tryptophan + D-Glyceraldehyde 3-phosphate + H2O (R02722, EC 4.2.1.20). Catalysed by tryptophan synthase alpha chain: trpA (M6B22_20300); tryptophan synthase beta chain: trpB (M6B22_20295); tryptophan synthase beta chain: M6B22_13025.

## Glycolysis, core module involving three-carbon compounds (module M00002, partly present)
1. Glycerone phosphate <=> D-Glyceraldehyde 3-phosphate. D-Glyceraldehyde 3-phosphate <=> Glycerone phosphate (R01015, EC 5.3.1.1). Catalysed by triosephosphate isomerase (TIM): tpiA (M6B22_00325).
2. D-Glyceraldehyde 3-phosphate <=> 3-Phospho-D-glyceroyl phosphate. D-Glyceraldehyde 3-phosphate + Orthophosphate + NAD+ <=> 3-Phospho-D-glyceroyl phosphate + NADH + H+ (R01061, EC 1.2.1.12). Catalysed by glyceraldehyde 3-phosphate dehydrogenase (phosphorylating): gap (M6B22_00335), gap (M6B22_02625).
3. 3-Phospho-D-glyceroyl phosphate <=> 3-Phospho-D-glycerate. ATP + 3-Phospho-D-glycerate <=> ADP + 3-Phospho-D-glyceroyl phosphate (R01512, EC 2.7.2.3). Catalysed by phosphoglycerate kinase: M6B22_00330.
4. 3-Phospho-D-glycerate <=> 2-Phospho-D-glycerate. Reaction R01518.
5. 2-Phospho-D-glycerate <=> Phosphoenolpyruvate. 2-Phospho-D-glycerate <=> Phosphoenolpyruvate + H2O (R00658, EC 4.2.1.11). Catalysed by enolase 1/2/3: eno (M6B22_15445).
6. Phosphoenolpyruvate => Pyruvate. ATP + Pyruvate <=> ADP + Phosphoenolpyruvate (R00200, EC 2.7.1.40). Catalysed by pyruvate kinase: pyk (M6B22_03270).

## Phenylalanine biosynthesis, chorismate => phenylpyruvate => phenylalanine (module M00024, partly present)
1. Chorismate <=> Prephenate (R01715, EC 5.4.99.5). Catalysed by chorismate mutase: M6B22_08390; chorismate mutase: aroH (M6B22_21115).
2. Prephenate => Phenylpyruvate. Prephenate <=> Phenylpyruvate + H2O + CO2 (R01373, EC 4.2.1.51). Catalysed by prephenate dehydratase: pheA (M6B22_12190).
3. Phenylpyruvate => L-Phenylalanine. L-Phenylalanine + 2-Oxoglutarate <=> Phenylpyruvate + L-Glutamate (R00694, EC 2.6.1.1, 2.6.1.9). Catalysed by aspartate aminotransferase: M6B22_09090; histidinol-phosphate aminotransferase: hisC, M6B22_20230.

## Tyrosine biosynthesis, chorismate => HPP => tyrosine (module M00025, partly present)
1. Chorismate => Prephenate. Reaction R01715 (M6B22_08390, aroH), as in step 1 of module M00024.
2. Prephenate => 3-(4-Hydroxyphenyl)pyruvate. Prephenate + NAD+ <=> 3-(4-Hydroxyphenyl)pyruvate + CO2 + NADH + H+ (R01728, EC 1.3.1.12). Catalysed by prephenate dehydrogenase: M6B22_11410.
3. 3-(4-Hydroxyphenyl)pyruvate => L-Tyrosine. L-Tyrosine + 2-Oxoglutarate <=> 3-(4-Hydroxyphenyl)pyruvate + L-Glutamate (R00734, EC 2.6.1.1, 2.6.1.9). Catalysed by aspartate aminotransferase: M6B22_09090; histidinol-phosphate aminotransferase: hisC, M6B22_20230.

## Isoleucine biosynthesis, pyruvate => 2-oxobutanoate (module M00535, partly present)
1. Pyruvate => (R)-2-Methylmalate. Reaction R07399.
2. (R)-2-Methylmalate => 2-Methylmaleate. (R)-2-Methylmalate <=> 2-Methylmaleate + H2O (R03896, EC 4.2.1.35). Catalysed by 3-isopropylmalate/(R)-2-methylmalate dehydratase large subunit: leuC (M6B22_03530); 3-isopropylmalate/(R)-2-methylmalate dehydratase small subunit: leuD (M6B22_03525).
3. 2-Methylmaleate => D-erythro-3-Methylmalate. 2-Methylmaleate + H2O <=> D-erythro-3-Methylmalate (R03898, EC 4.2.1.35). Catalysed by 3-isopropylmalate/(R)-2-methylmalate dehydratase large subunit: leuC; 3-isopropylmalate/(R)-2-methylmalate dehydratase small subunit: leuD.
4. D-erythro-3-Methylmalate => 2-Oxobutanoate. 2-Oxobutanoate + CO2 + NADH + H+ <=> D-erythro-3-Methylmalate + NAD+ (R00994, EC 1.1.1.85). Catalysed by 3-isopropylmalate dehydrogenase: M6B22_03745.

## Formaldehyde assimilation, ribulose monophosphate pathway (module M00345, partly present)
1. D-Ribulose 5-phosphate + Formaldehyde <=> D-arabino-Hex-3-ulose 6-phosphate. Reaction R05338.
2. D-arabino-Hex-3-ulose 6-phosphate <=> D-Fructose 6-phosphate. Reaction R05339.
3. D-Fructose 6-phosphate <=> D-Fructose 1,6-bisphosphate. ATP + D-Fructose 6-phosphate <=> ADP + D-Fructose 1,6-bisphosphate (R00756, EC 2.7.1.11). Catalysed by ATP-dependent phosphofructokinase / diphosphate-dependent phosphofructokinase: M6B22_04110.
4. D-Fructose 1,6-bisphosphate <=> D-Glyceraldehyde 3-phosphate. D-Fructose 1,6-bisphosphate <=> Glycerone phosphate + D-Glyceraldehyde 3-phosphate (R01068, EC 4.1.2.13). Catalysed by fructose-bisphosphate aldolase, class II: M6B22_05465, fbaA (M6B22_12995); fructose-bisphosphate aldolase, class I: M6B22_15795.

## Further reactions
- L-Methionine => S-Adenosyl-L-methionine. Orthophosphate + Diphosphate + S-Adenosyl-L-methionine <=> ATP + L-Methionine + H2O (R00177, EC 2.5.1.6). Catalysed by S-adenosylmethionine synthetase: metK (M6B22_20745).
- L-Arogenate => L-Phenylalanine. L-Arogenate <=> L-Phenylalanine + H2O + CO2 (R00691, EC 4.2.1.51). Catalysed by prephenate dehydratase: pheA.
- L-Serine + L-Homocysteine => L-Cystathionine. L-Serine + L-Homocysteine <=> L-Cystathionine + H2O (R01290, EC 4.2.1.22). Catalysed by cystathionine beta-synthase: M6B22_15585.
- D-Ribose 5-phosphate => 5-Phospho-alpha-D-ribose 1-diphosphate. ATP + D-Ribose 5-phosphate <=> AMP + 5-Phospho-alpha-D-ribose 1-diphosphate (R01049, EC 2.7.6.1). Catalysed by ribose-phosphate pyrophosphokinase: M6B22_15090.
- 3-Methyl-2-oxobutanoic acid => alpha-Isopropylmalate. alpha-Isopropylmalate + CoA <=> Acetyl-CoA + 3-Methyl-2-oxobutanoic acid + H2O (R01213, EC 2.3.3.13). Catalysed by 2-isopropylmalate synthase: cimA (M6B22_03730), leuA (M6B22_10920).
- alpha-Isopropylmalate => (2R,3S)-3-Isopropylmalate. (2R,3S)-3-Isopropylmalate <=> alpha-Isopropylmalate (R10170, EC 4.2.1.33). Catalysed by 3-isopropylmalate/(R)-2-methylmalate dehydratase large subunit: leuC; 3-isopropylmalate/(R)-2-methylmalate dehydratase small subunit: leuD.
- (2R,3S)-3-Isopropylmalate => 4-Methyl-2-oxopentanoate. (2R,3S)-3-Isopropylmalate + NAD+ <=> 4-Methyl-2-oxopentanoate + CO2 + NADH + H+ (R10052, EC 1.1.1.85). Catalysed by 3-isopropylmalate dehydrogenase: M6B22_03745.
- L-Aspartate <=> Oxaloacetate. L-Aspartate + 2-Oxoglutarate <=> Oxaloacetate + L-Glutamate (R00355, EC 2.6.1.1). Catalysed by aspartate aminotransferase: M6B22_09090.
- L-Aspartate => L-Asparagine. ATP + L-Aspartate + L-Glutamine + H2O <=> AMP + Diphosphate + L-Asparagine + L-Glutamate (R00578, EC 6.3.5.4). Catalysed by asparagine synthase (glutamine-hydrolysing): asnB (M6B22_04515).
- L-Glutamate => L-Glutamine. ATP + L-Glutamate + Ammonia <=> ADP + Orthophosphate + L-Glutamine (R00253, EC 6.3.1.2). Catalysed by glutamine synthetase: glnA (M6B22_18830), glnA (M6B22_19040).
- L-Glutamine => L-Glutamate. 2 L-Glutamate + NADP+ <=> L-Glutamine + 2-Oxoglutarate + NADPH + H+ (R00114, EC 1.4.1.13). Catalysed by glutamate synthase (NADPH) large chain: gltB (M6B22_03275); glutamate synthase (NADPH) small chain: M6B22_01155.
- L-Threonine <=> Glycine. L-Threonine <=> Glycine + Acetaldehyde (R00751, EC 4.1.2.48). Catalysed by threonine aldolase: M6B22_04100, M6B22_19495.
- Glycine <=> L-Serine. 5,10-Methylenetetrahydrofolate + Glycine + H2O <=> Tetrahydrofolate + L-Serine (R00945, EC 2.1.2.1). Catalysed by glycine hydroxymethyltransferase: M6B22_07620.
- L-Serine => Pyruvate. L-Serine <=> Pyruvate + Ammonia (R00220, EC 4.3.1.17). Catalysed by L-serine dehydratase: M6B22_13080.
- 2-Oxoglutarate <=> L-Glutamate. L-Alanine + 2-Oxoglutarate <=> Pyruvate + L-Glutamate (R00258, EC 2.6.1.2). Catalysed by alanine-synthesizing transaminase: M6B22_11880.
- (S)-1-Pyrroline-5-carboxylate => L-Proline. L-Proline + NAD+ <=> (S)-1-Pyrroline-5-carboxylate + NADH + H+ (R01248, EC 1.5.1.2). Catalysed by pyrroline-5-carboxylate reductase: proC.
- O-Phospho-L-serine => L-Cysteine. O-Phospho-L-serine + Hydrogen sulfide <=> L-Cysteine + Orthophosphate (R07274, EC 2.5.1.47). Catalysed by cysteine synthase: M6B22_03940, M6B22_14965.
- L-Histidinol => L-Histidine. L-Histidinol + 2 NAD+ + H2O <=> L-Histidine + 2 NADH + 2 H+ (R01158, EC 1.1.1.23). Catalysed by histidinol dehydrogenase: hisD.
- L-Leucine <=> 4-Methyl-2-oxopentanoate. L-Leucine + 2-Oxoglutarate <=> 4-Methyl-2-oxopentanoate + L-Glutamate (R01090, EC 2.6.1.42). Catalysed by branched-chain amino acid aminotransferase: M6B22_11720.

## Modules complete in this genome
- Valine/isoleucine biosynthesis, pyruvate => valine / 2-oxobutanoate => isoleucine (M00019)
- Serine biosynthesis, glycerate-3P => serine (M00020)
- Cysteine biosynthesis, serine => cysteine (M00021)
- Histidine biosynthesis, PRPP => histidine (M00026)
- Ornithine biosynthesis, glutamate => ornithine (M00028)
- Citrate cycle, first carbon oxidation, oxaloacetate => 2-oxoglutarate (M00010)
- PRPP biosynthesis, ribose-5P => PRPP (M00005)
- Pentose phosphate pathway, non-oxidative phase, fructose-6P => ribose-5P (M00007)
- Proline biosynthesis, glutamate => proline (M00015)
- Lysine biosynthesis, succinyl-DAP pathway, aspartate => lysine (M00016)
- Threonine biosynthesis, aspartate => homoserine => threonine (M00018)
- Leucine biosynthesis, 2-oxoisovalerate => 2-oxoisocaproate (M00432)
- Arginine biosynthesis, ornithine => arginine (M00844)
